Limosilactobacillus_vaginalis_MAG_01_testmultiplegenomes (TheMEMOLab/SalmonMicrobialGenomeAtlas_SMGA): Purine synthesis
Organism: Limosilactobacillus vaginalis
12 reactions and 12 genes.

- N6-(1,2-Dicarboxyethyl)-AMP <=> AMP + Fumarate in the cytosol. adenylsuccinate lyase (EC 4.3.2.2), encoded by Limosilactobacillus_vaginalis_MAG_01__testmultiplegenomes.RAST.CDS.407 or Limosilactobacillus_vaginalis_MAG_01__testmultiplegenomes.RAST.CDS.407.
- (S)-2-[5-Amino-1-(5-phospho-D-ribosyl)imidazole-4-carboxamido]succinate <=> 5-Amino-1-(5-Phospho-D-ribosyl)imidazole-4-carboxamide + Fumarate in the cytosol. adenylosuccinate lyase (EC 4.3.2.2), encoded by Limosilactobacillus_vaginalis_MAG_01__testmultiplegenomes.RAST.CDS.407.
- 10-Formyltetrahydrofolate + 5-Amino-1-(5-Phospho-D-ribosyl)imidazole-4-carboxamide <=> 5-Formamido-1-(5-phospho-D-ribosyl)imidazole-4-carboxamide + 5,6,7,8-Tetrahydrofolate in the cytosol. Phosphoribosylaminoimidazolecarboxamide Formyltransferase (EC 2.1.2.3), encoded by Limosilactobacillus_vaginalis_MAG_01__testmultiplegenomes.RAST.CDS.420.
- H2O + IMP <=> 5-Formamido-1-(5-phospho-D-ribosyl)imidazole-4-carboxamide in the cytosol. IMP Cyclohydrolase (EC 2.1.2.3, 3.5.4.10), encoded by Limosilactobacillus_vaginalis_MAG_01__testmultiplegenomes.RAST.CDS.420.
- 5-amino-1-(5-phospho-D-ribosyl)imidazole-4-carboxylate <=> 5-phosphoribosyl-5-carboxyaminoimidazole in the cytosol. phosphoribosylaminoimidazole carboxylase (mutase rxn) (EC 5.4.99.18), encoded by Limosilactobacillus_vaginalis_MAG_01__testmultiplegenomes.RAST.CDS.405.
- L-glutamine + H2O + 5-Phospho-alpha-D-ribose 1-diphosphate => L-glutamate + Diphosphate + 5-Phospho-beta-D-ribosylamine in the cytosol. Glutamine Phosphoribosyldiphosphate Amidotransferase (EC 2.4.2.14), encoded by Limosilactobacillus_vaginalis_MAG_01__testmultiplegenomes.RAST.CDS.417.
- ATP + Glycine + 5-Phospho-beta-D-ribosylamine => ADP + N1-(5-Phospho-D-ribosyl)glycinamide + H+ + phosphate in the cytosol. phosphoribosylglycinamide synthetase, encoded by Limosilactobacillus_vaginalis_MAG_01__testmultiplegenomes.RAST.CDS.421.
- 10-Formyltetrahydrofolate + N1-(5-Phospho-D-ribosyl)glycinamide => N2-Formyl-N1-(5-phospho-D-ribosyl)glycinamide + H+ + 5,6,7,8-Tetrahydrofolate in the cytosol. phosphoribosylglycinamide formyltransferase, irreversible, encoded by Limosilactobacillus_vaginalis_MAG_01__testmultiplegenomes.RAST.CDS.419.
- ATP + N2-Formyl-N1-(5-phospho-D-ribosyl)glycinamide + L-glutamine + H2O => ADP + 2-(Formamido)-N1-(5-phospho-D-ribosyl)acetamidine + L-glutamate + H+ + phosphate in the cytosol. Phosphoribosylformylglycinamidine Synthase (EC 6.3.5.3), encoded by Limosilactobacillus_vaginalis_MAG_01__testmultiplegenomes.RAST.CDS.415 and Limosilactobacillus_vaginalis_MAG_01__testmultiplegenomes.RAST.CDS.414 and Limosilactobacillus_vaginalis_MAG_01__testmultiplegenomes.RAST.CDS.416.
- ATP + 2-(Formamido)-N1-(5-phospho-D-ribosyl)acetamidine => ADP + 5-amino-1-(5-phospho-D-ribosyl)imidazole + 2 H+ + phosphate in the cytosol. phosphoribosylaminoimidazole synthase (EC 6.3.3.1), encoded by Limosilactobacillus_vaginalis_MAG_01__testmultiplegenomes.RAST.CDS.418.
- 5-amino-1-(5-phospho-D-ribosyl)imidazole + ATP + Bicarbonate => 5-phosphoribosyl-5-carboxyaminoimidazole + ADP + H+ + phosphate in the cytosol. phosphoribosylaminoimidazole carboxylase (EC 6.3.4.18), encoded by Limosilactobacillus_vaginalis_MAG_01__testmultiplegenomes.RAST.CDS.406.
- 5-amino-1-(5-phospho-D-ribosyl)imidazole-4-carboxylate + L-aspartate + ATP => (S)-2-[5-Amino-1-(5-phospho-D-ribosyl)imidazole-4-carboxamido]succinate + ADP + H+ + phosphate in the cytosol. phosphoribosylaminoimidazolesuccinocarboxamide synthase (EC 6.3.2.6), encoded by Limosilactobacillus_vaginalis_MAG_01__testmultiplegenomes.RAST.CDS.413.

Genes: Limosilactobacillus_vaginalis_MAG_01__testmultiplegenomes.RAST.CDS.407, Limosilactobacillus_vaginalis_MAG_01__testmultiplegenomes.RAST.CDS.420, Limosilactobacillus_vaginalis_MAG_01__testmultiplegenomes.RAST.CDS.406, Limosilactobacillus_vaginalis_MAG_01__testmultiplegenomes.RAST.CDS.405, Limosilactobacillus_vaginalis_MAG_01__testmultiplegenomes.RAST.CDS.419, Limosilactobacillus_vaginalis_MAG_01__testmultiplegenomes.RAST.CDS.417, Limosilactobacillus_vaginalis_MAG_01__testmultiplegenomes.RAST.CDS.421, Limosilactobacillus_vaginalis_MAG_01__testmultiplegenomes.RAST.CDS.418, Limosilactobacillus_vaginalis_MAG_01__testmultiplegenomes.RAST.CDS.413, Limosilactobacillus_vaginalis_MAG_01__testmultiplegenomes.RAST.CDS.415, Limosilactobacillus_vaginalis_MAG_01__testmultiplegenomes.RAST.CDS.414, Limosilactobacillus_vaginalis_MAG_01__testmultiplegenomes.RAST.CDS.416